1261066.4 (emmamglass/Gardnerella_Pangenome): Propanoate metabolism
Organism: Gardnerella vaginalis JCP8108
5 reactions and 6 genes.
The model file names no subsystems; reactions are grouped by the subsystem or pathway that their identifiers have in BiGG, VMH, KEGG or MetaCyc, so a group may be only a fragment of its pathway.
Identifiers like gvh:HMPREF9231_0976 are KEGG genes, often of other species, which seem to stand in for this genome's matching genes.

- Propionate + ATP <-> Propionyl phosphate + ADP in the cytosol. ATP:propanoate phosphotransferase (EC 2.7.2.1, 2.7.2.15), encoded by gvh:HMPREF9231_0976.
- Phosphate + Propionyl-CoA <-> CoA + Propionyl phosphate in the cytosol. PTAALT-RXN (EC 2.3.1.-, 2.3.1.222, 2.3.1.8), encoded by gvh:HMPREF9231_0975.
- 1,2-Propanediol + NAD <-> L-Lactaldehyde + NADH + H+ in the cytosol. Propane-1,2-diol:NAD+ oxidoreductase (EC 1.1.1.77), encoded by gvh:HMPREF9231_0868.
- 2-Hydroxybutyrate + NAD <-> NADH + H+ + 2-Oxobutyrate in the cytosol. 2-Hydroxybutyrate:NAD+ oxidoreductase (EC 1.1.1.27), encoded by gvh:HMPREF9231_0845 or gvg:HMPREF0421_20527.
- 2-Oxobutyrate + CoA <-> Formate + Propionyl-CoA in the cytosol. 2-Oxobutanoate formate lyase (EC 2.3.1.-, 2.3.1.54), encoded by gvg:HMPREF0421_20633.